DNA replication - Bacillus anthracis CDC 684
KEGG pathway bah03030
Organism: Bacillus anthracis CDC 684 (Prokaryotes > Bacteria > Bacilli > Bacillus)
The steps and any description are KEGG's general ones. This genome's genes are matched to them by orthology.
Class: Genetic Information Processing > Replication and repair

A complex network of interacting proteins and enzymes is required for DNA replication. Generally, DNA replication follows a multistep enzymatic pathway. At the DNA replication fork, a DNA helicase (DnaB or MCM complex) precedes the DNA synthetic machinery and unwinds the duplex parental DNA in cooperation with the SSB or RPA. On the leading strand, replication occurs continuously in a 5 to 3 direction, whereas on the lagging strand, DNA replication occurs discontinuously by synthesis and joining of short Okazaki fragments. In prokaryotes, the leading strand replication apparatus consists of a DNA polymerase (pol III core), a sliding clamp (beta), and a clamp loader (gamma delta complex). The DNA primase (DnaG) is needed to form RNA primers. Normally, during replication of the lagging-strand DNA template, an RNA primer is removed either by an RNase H or by the 5 to 3 exonuclease activity of DNA pol I, and the DNA ligase joins the Okazaki fragments. In eukaryotes, three DNA polymerases (alpha, delta, and epsilon) have been identified. DNA primase forms a permanent complex with DNA polymerase alpha. PCNA and RFC function as a clamp and a clamp loader. FEN 1 and RNase H1 remove the RNA from the Okazaki fragments and DNA ligase I joins the DNA.

Genes:
  BAMEG_0962: putative DNA polymerase III, epsilon subunit [K02342; EC 2.7.7.7]
  dnaE (BAMEG_4880): DNA polymerase III, alpha subunit [K02337; EC 2.7.7.7]
  polC (BAMEG_0676): DNA polymerase III, alpha subunit, Gram-positive type [K03763; EC 2.7.7.7]
  dnaX (BAMEG_0026): DNA polymerase III, gamma and tau subunits [K02343; EC 2.7.7.7]
  holB (BAMEG_0040): DNA polymerase III, delta prime subunit [K02341; EC 2.7.7.7]
  holA (BAMEG_4585): DNA polymerase III, delta subunit [K02340; EC 2.7.7.7]
  dnaN2 (BAMEG_1910): DNA polymerase III, beta subunit [K02338; EC 2.7.7.7]
  dnaN1 (BAMEG_0002): DNA polymerase III, beta subunit [K02338; EC 2.7.7.7]
  BAMEG_3632: putative replicative DNA helicase [K02314; EC 5.6.2.3]
  BAMEG_5769: replicative DNA helicase [K02314; EC 5.6.2.3]
  dnaG (BAMEG_4555): DNA primase [K02316; EC 2.7.7.101]
  ssb2 (BAMEG_2428): single-stranded DNA-binding protein [K03111]
  ssb1 (BAMEG_5774): single-stranded DNA-binding protein [K03111]
  BAMEG_2964: conserved domain protein [K03469; EC 3.1.26.4]
  rnhA (BAMEG_2968): ribonuclease H [K03469; EC 3.1.26.4]
  rnhB (BAMEG_0657): ribonuclease HII [K03470; EC 3.1.26.4]
  rnh (BAMEG_4828): ribonuclease HIII [K03471; EC 3.1.26.4]
  polA (BAMEG_4862): DNA-directed DNA polymerase [K02335; EC 2.7.7.7]
  ligA (BAMEG_0363): DNA ligase (NAD(+)) [K01972; EC 6.5.1.2]
